Transport reactions in Homo sapiens (part 20 of 21)
Subsystem of blankName (saracardoso/Metabolic_Models), a genome-scale metabolic model of Homo sapiens. It holds 4034 reactions and 586 genes.

3805. N-Acetylneuraminate Export (MAR11323)
   N-acetylneuraminate [cytosol] -> N-acetylneuraminate [extracellular]
   Evidence: PMID 25901891

3806. Transport of 1-Phosphatidyl-1D-Myo-Inositol (MAR11583)
   PI pool [cytosol] -> PI pool [extracellular]
   Evidence: PMID 8145081 Closed in the default model.

3807. Transport of 1-Phosphatidyl-1D-Myo-Inositol, Vescicular (MAR11649), EC 3.6.3.44, 3.6.3.1
   PI pool [extracellular] -> PI pool [cytosol]
   Evidence: PMID 10856719

3808. Transport of 1-Palmitoylglycerophosphoinositol (MAR11584)
   1-Palmitoylglycerophosphoinositol [cytosol] -> 1-Palmitoylglycerophosphoinositol [extracellular]
   Evidence: PMID 8145081 Closed in the default model.

3809. Transport of 1-Palmitoylglycerophosphoinositol, Vescicular (MAR11651)
   1-Palmitoylglycerophosphoinositol [extracellular] -> 1-Palmitoylglycerophosphoinositol [cytosol]
   Evidence: PMID 10856719 Closed in the default model.

3810. Transport of 1-Arachidonoylglycerophosphoinositol (MAR11585)
   1-Arachidonoylglycerophosphoinositol [cytosol] -> 1-Arachidonoylglycerophosphoinositol [extracellular]
   Evidence: PMID 8145081 Closed in the default model.

3811. Transport of 1-Arachidonoylglycerophosphoinositol, Vescicular (MAR11650)
   1-Arachidonoylglycerophosphoinositol [extracellular] -> 1-Arachidonoylglycerophosphoinositol [cytosol]
   Evidence: PMID 10856719 Closed in the default model.

3812. Transport of 1-Stearoylglycerophosphoinositol (MAR11586)
   1-Stearoylglycerophosphoinositol [cytosol] -> 1-Stearoylglycerophosphoinositol [extracellular]
   Evidence: PMID 8145081 Closed in the default model.

3813. Transport of 1-Stearoylglycerophosphoinositol, Vescicular (MAR11652)
   1-Stearoylglycerophosphoinositol [extracellular] -> 1-Stearoylglycerophosphoinositol [cytosol]
   Evidence: PMID 10856719 Closed in the default model.

3814. Transport of 1-Docosahexenoylglycerophosphocholine (Delta 4, 7, 10, 13, 16, 19), Sn1-Lpc (22:6) (MAR11587), EC 3.6.3.44, 3.6.3.1
   ATP [cytosol] + H2O [cytosol] + 1-Docosahexenoylglycerophosphocholine (Delta 4, 7, 10, 13, 16, 19), Sn1-Lpc (22:6) [cytosol] -> ADP [cytosol] + H+ [cytosol] + Pi [cytosol] + 1-Docosahexenoylglycerophosphocholine (Delta 4, 7, 10, 13, 16, 19), Sn1-Lpc (22:6) [extracellular]
   Genes: ABCB4 or ATP8B1 or ATP8B2 or ABCA1 or ATP10A
   Evidence: PMID 9070263, 11355874, 25947375 Closed in the default model.

3815. Transport of 1-Docosahexenoylglycerophosphocholine (Delta 4, 7, 10, 13, 16, 19), Sn1-Lpc (22:6), Vescicular (MAR11674), EC 3.6.3.44, 3.6.3.1
   1-Docosahexenoylglycerophosphocholine (Delta 4, 7, 10, 13, 16, 19), Sn1-Lpc (22:6) [extracellular] -> 1-Docosahexenoylglycerophosphocholine (Delta 4, 7, 10, 13, 16, 19), Sn1-Lpc (22:6) [cytosol]
   Evidence: PMID 10856719 Closed in the default model.

3816. Transport of 2-Linoleoylglycerophosphocholine (MAR11588), EC 3.6.3.44, 3.6.3.1
   ATP [cytosol] + H2O [cytosol] + 2-Linoleoylglycerophosphocholine [cytosol] -> ADP [cytosol] + H+ [cytosol] + Pi [cytosol] + 2-Linoleoylglycerophosphocholine [extracellular]
   Genes: ABCB4 or ATP8B1 or ATP8B2 or ABCA1 or ATP10A
   Evidence: PMID 9070263, 11355874, 25947375 Closed in the default model.

3817. Transport of 2-Linoleoylglycerophosphocholine, Vescicular (MAR11653)
   2-Linoleoylglycerophosphocholine [extracellular] -> 2-Linoleoylglycerophosphocholine [cytosol]
   Evidence: PMID 10856719 Closed in the default model.

3818. Transport of 2-Oleoylglycerophosphocholine (MAR11589), EC 3.6.3.44, 3.6.3.1
   ATP [cytosol] + H2O [cytosol] + 2-Oleoylglycerophosphocholine [cytosol] -> ADP [cytosol] + H+ [cytosol] + Pi [cytosol] + 2-Oleoylglycerophosphocholine [extracellular]
   Genes: ABCB4 or ATP8B1 or ATP8B2 or ABCA1 or ATP10A
   Evidence: PMID 9070263, 11355874, 25947375 Closed in the default model.

3819. Transport of 2-Oleoylglycerophosphocholine, Vescicular (MAR11654)
   2-Oleoylglycerophosphocholine [extracellular] -> 2-Oleoylglycerophosphocholine [cytosol]
   Evidence: PMID 10856719 Closed in the default model.

3820. Transport of 2-Stearoylglycerophosphocholine (MAR11590), EC 3.6.3.44, 3.6.3.1
   ATP [cytosol] + H2O [cytosol] + 2-Stearoylglycerophosphocholine [cytosol] -> ADP [cytosol] + H+ [cytosol] + Pi [cytosol] + 2-Stearoylglycerophosphocholine [extracellular]
   Genes: ABCB4 or ATP8B1 or ATP8B2 or ABCA1 or ATP10A
   Evidence: PMID 9070263, 11355874, 25947375 Closed in the default model.

3821. Transport of 2-Stearoylglycerophosphocholine, Vescicular (MAR11655)
   2-Stearoylglycerophosphocholine [extracellular] -> 2-Stearoylglycerophosphocholine [cytosol]
   Evidence: PMID 10856719 Closed in the default model.

3822. Transport of 1-Arachidonoyl-Glycero-3-Phosphocholine (MAR11591), EC 3.6.3.44, 3.6.3.1
   ATP [cytosol] + H2O [cytosol] + 1-Arachidonoyl-Glycero-3-Phosphocholine [cytosol] -> ADP [cytosol] + H+ [cytosol] + Pi [cytosol] + 1-Arachidonoyl-Glycero-3-Phosphocholine [extracellular]
   Genes: ABCB4 or ATP8B1 or ATP8B2 or ABCA1 or ATP10A
   Evidence: PMID 9070263, 11355874, 25947375 Closed in the default model.

3823. Transport of 1-Arachidonoyl-Glycero-3-Phosphocholine, Vescicular (MAR11656)
   1-Arachidonoyl-Glycero-3-Phosphocholine [extracellular] -> 1-Arachidonoyl-Glycero-3-Phosphocholine [cytosol]
   Evidence: PMID 10856719 Closed in the default model.

3824. Transport of 1-Docosahexaenoylglycerophosphocholine (MAR11592), EC 3.6.3.44, 3.6.3.1
   ATP [cytosol] + H2O [cytosol] + 1-Docosahexaenoylglycerophosphocholine [cytosol] -> ADP [cytosol] + H+ [cytosol] + Pi [cytosol] + 1-Docosahexaenoylglycerophosphocholine [extracellular]
   Genes: ABCB4 or ATP8B1 or ATP8B2 or ABCA1 or ATP10A
   Evidence: PMID 9070263, 11355874, 25947375 Closed in the default model.

3825. Transport of 1-Docosahexaenoylglycerophosphocholine, Vescicular (MAR11657)
   1-Docosahexaenoylglycerophosphocholine [extracellular] -> 1-Docosahexaenoylglycerophosphocholine [cytosol]
   Evidence: PMID 10856719 Closed in the default model.

3826. Transport of 1-Eicosadienoylglycerophosphocholine (Delta 11, 14) (MAR11593), EC 3.6.3.44, 3.6.3.1
   ATP [cytosol] + H2O [cytosol] + 1-Eicosadienoylglycerophosphocholine (Delta 11,14) [cytosol] -> ADP [cytosol] + H+ [cytosol] + Pi [cytosol] + 1-Eicosadienoylglycerophosphocholine (Delta 11,14) [extracellular]
   Genes: ABCB4 or ATP8B1 or ATP8B2 or ABCA1 or ATP10A
   Evidence: PMID 9070263, 11355874, 25947375 Closed in the default model.

3827. Transport of 1-Eicosadienoylglycerophosphocholine (Delta 11, 14), Vescicular (MAR11658)
   1-Eicosadienoylglycerophosphocholine (Delta 11,14) [extracellular] -> 1-Eicosadienoylglycerophosphocholine (Delta 11,14) [cytosol]
   Evidence: PMID 10856719 Closed in the default model.

3828. Transport of 1-Eicosatrienoylglycerophosphocholine (Delta 11, 14, 17) (MAR11594), EC 3.6.3.44, 3.6.3.1
   ATP [cytosol] + H2O [cytosol] + 1-Eicosatrienoylglycerophosphocholine (Delta 11, 14, 17) [cytosol] -> ADP [cytosol] + H+ [cytosol] + Pi [cytosol] + 1-Eicosatrienoylglycerophosphocholine (Delta 11, 14, 17) [extracellular]
   Genes: ABCB4 or ATP8B1 or ATP8B2 or ABCA1 or ATP10A
   Evidence: PMID 9070263, 11355874, 25947375 Closed in the default model.

3829. Transport of 1-Eicosatrienoylglycerophosphocholine (Delta 11, 14, 17), Vescicular (MAR11659)
   1-Eicosatrienoylglycerophosphocholine (Delta 11, 14, 17) [extracellular] -> 1-Eicosatrienoylglycerophosphocholine (Delta 11, 14, 17) [cytosol]
   Evidence: PMID 10856719 Closed in the default model.

3830. Transport of 1-Heptadecanoylglycerophosphocholine (MAR11595), EC 3.6.3.44, 3.6.3.1
   ATP [cytosol] + H2O [cytosol] + 1-Heptadecanoylglycerophosphocholine [cytosol] -> ADP [cytosol] + H+ [cytosol] + Pi [cytosol] + 1-Heptadecanoylglycerophosphocholine [extracellular]
   Genes: ABCB4 or ATP8B1 or ATP8B2 or ABCA1 or ATP10A
   Evidence: PMID 9070263, 11355874, 25947375 Closed in the default model.

3831. Transport of 1-Heptadecanoylglycerophosphocholine, Vescicular (MAR11660)
   1-Heptadecanoylglycerophosphocholine [extracellular] -> 1-Heptadecanoylglycerophosphocholine [cytosol]
   Evidence: PMID 10856719 Closed in the default model.

3832. Transport of 1-Linoleoylglycerophosphocholine (Delta 9, 12) (MAR11596), EC 3.6.3.44, 3.6.3.1
   ATP [cytosol] + H2O [cytosol] + 1-Linoleoylglycerophosphocholine (Delta 9,12) [cytosol] -> ADP [cytosol] + H+ [cytosol] + Pi [cytosol] + 1-Linoleoylglycerophosphocholine (Delta 9,12) [extracellular]
   Genes: ABCB4 or ATP8B1 or ATP8B2 or ABCA1 or ATP10A
   Evidence: PMID 9070263, 11355874, 25947375 Closed in the default model.

3833. Transport of 1-Linoleoylglycerophosphocholine (Delta 9, 12), Vescicular (MAR11661), EC 3.6.3.44, 3.6.3.1
   1-Linoleoylglycerophosphocholine (Delta 9,12) [extracellular] -> 1-Linoleoylglycerophosphocholine (Delta 9,12) [cytosol]
   Evidence: PMID 10856719 Closed in the default model.

3834. Transport of 1-Myristoylglycerophosphocholine (MAR11597), EC 3.6.3.44, 3.6.3.1
   ATP [cytosol] + H2O [cytosol] + 1-Myristoylglycerophosphocholine [cytosol] -> ADP [cytosol] + H+ [cytosol] + Pi [cytosol] + 1-Myristoylglycerophosphocholine [extracellular]
   Genes: ABCB4 or ATP8B1 or ATP8B2 or ABCA1 or ATP10A
   Evidence: PMID 9070263, 11355874, 25947375 Closed in the default model.

3835. Transport of 1-Myristoylglycerophosphocholine, Vescicular (MAR11662)
   1-Myristoylglycerophosphocholine [extracellular] -> 1-Myristoylglycerophosphocholine [cytosol]
   Evidence: PMID 10856719 Closed in the default model.

3836. Transport of 1-Pentadecanoylglycerophosphocholine, Sn1-Lpc (15:0) (MAR11598), EC 3.6.3.44, 3.6.3.1
   ATP [cytosol] + H2O [cytosol] + 1-Pentadecanoylglycerophosphocholine, Sn1-Lpc (15:0) [cytosol] -> ADP [cytosol] + H+ [cytosol] + Pi [cytosol] + 1-Pentadecanoylglycerophosphocholine, Sn1-Lpc (15:0) [extracellular]
   Genes: ABCB4 or ATP8B1 or ATP8B2 or ABCA1 or ATP10A
   Evidence: PMID 9070263, 11355874, 25947375 Closed in the default model.

3837. Transport of 1-Pentadecanoylglycerophosphocholine, Sn1-Lpc (15:0), Vescicular (MAR11663)
   1-Pentadecanoylglycerophosphocholine, Sn1-Lpc (15:0) [extracellular] -> 1-Pentadecanoylglycerophosphocholine, Sn1-Lpc (15:0) [cytosol]
   Evidence: PMID 10856719 Closed in the default model.

3838. Transport of 1-Octadeca-Trienoylglycerophosphocholine, Sn1-Lpc (18:3, Delta 9, 12, 15) (MAR11599), EC 3.6.3.44, 3.6.3.1
   ATP [cytosol] + H2O [cytosol] + 1-Octadeca-Trienoylglycerophosphocholine, Sn1-Lpc (18:3, Delta 9, 12, 15) [cytosol] -> ADP [cytosol] + H+ [cytosol] + Pi [cytosol] + 1-Octadeca-Trienoylglycerophosphocholine, Sn1-Lpc (18:3, Delta 9, 12, 15) [extracellular]
   Genes: ABCB4 or ATP8B1 or ATP8B2 or ABCA1 or ATP10A
   Evidence: PMID 9070263, 11355874, 25947375 Closed in the default model.

3839. Transport of 1-Octadeca-Trienoylglycerophosphocholine, Sn1-Lpc (18:3, Delta 9, 12, 15), Vescicular (MAR11664)
   1-Octadeca-Trienoylglycerophosphocholine, Sn1-Lpc (18:3, Delta 9, 12, 15) [extracellular] -> 1-Octadeca-Trienoylglycerophosphocholine, Sn1-Lpc (18:3, Delta 9, 12, 15) [cytosol]
   Evidence: PMID 10856719 Closed in the default model.

3840. Transport of 1-Octadeca-Trienoylglycerophosphocholine, Sn1-Lpc (18:3, Delta 6, 9, 12) (MAR11600), EC 3.6.3.44, 3.6.3.1
   ATP [cytosol] + H2O [cytosol] + 1-Octadeca-Trienoylglycerophosphocholine, Sn1-Lpc (18:3, Delta 6, 9, 12) [cytosol] -> ADP [cytosol] + H+ [cytosol] + Pi [cytosol] + 1-Octadeca-Trienoylglycerophosphocholine, Sn1-Lpc (18:3, Delta 6, 9, 12) [extracellular]
   Genes: ABCB4 or ATP8B1 or ATP8B2 or ABCA1 or ATP10A
   Evidence: PMID 9070263, 11355874, 25947375 Closed in the default model.

3841. Transport of 1-Octadeca-Trienoylglycerophosphocholine, Sn1-Lpc (18:3, Delta 6, 9, 12), Vescicular (MAR11665)
   1-Octadeca-Trienoylglycerophosphocholine, Sn1-Lpc (18:3, Delta 6, 9, 12) [extracellular] -> 1-Octadeca-Trienoylglycerophosphocholine, Sn1-Lpc (18:3, Delta 6, 9, 12) [cytosol]
   Evidence: PMID 10856719 Closed in the default model.

3842. Transport of 1-NoNADecanoylglycerophosphocholine, Sn1-Lpc (19:0) (MAR11601), EC 3.6.3.44, 3.6.3.1
   ATP [cytosol] + H2O [cytosol] + 1-Nonadecanoylglycerophosphocholine, Sn1-Lpc (19:0) [cytosol] -> ADP [cytosol] + H+ [cytosol] + Pi [cytosol] + 1-Nonadecanoylglycerophosphocholine, Sn1-Lpc (19:0) [extracellular]
   Genes: ABCB4 or ATP8B1 or ATP8B2 or ABCA1 or ATP10A
   Evidence: PMID 9070263, 11355874, 25947375 Closed in the default model.

3843. Transport of 1-NoNADecanoylglycerophosphocholine, Sn1-Lpc (19:0), Vescicular (MAR11666), EC 3.6.3.44, 3.6.3.1
   1-Nonadecanoylglycerophosphocholine, Sn1-Lpc (19:0) [extracellular] -> 1-Nonadecanoylglycerophosphocholine, Sn1-Lpc (19:0) [cytosol]
   Evidence: PMID 10856719 Closed in the default model.

3844. Transport of 1-Eicosenoylglycerophosphocholine (Delta 11) , Sn1-Lpc (20:1) (MAR11602), EC 3.6.3.44, 3.6.3.1
   ATP [cytosol] + H2O [cytosol] + 1-Eicosenoylglycerophosphocholine (Delta 11) ,Sn1-Lpc (20:1) [cytosol] -> ADP [cytosol] + H+ [cytosol] + Pi [cytosol] + 1-Eicosenoylglycerophosphocholine (Delta 11) ,Sn1-Lpc (20:1) [extracellular]
   Genes: ABCB4 or ATP8B1 or ATP8B2 or ABCA1 or ATP10A
   Evidence: PMID 9070263, 11355874, 25947375 Closed in the default model.

3845. Transport of 1-Eicosenoylglycerophosphocholine (Delta 11) , Sn1-Lpc (20:1), Vescicular (MAR11667), EC 3.6.3.44, 3.6.3.1
   1-Eicosenoylglycerophosphocholine (Delta 11) ,Sn1-Lpc (20:1) [extracellular] -> 1-Eicosenoylglycerophosphocholine (Delta 11) ,Sn1-Lpc (20:1) [cytosol]
   Evidence: PMID 10856719 Closed in the default model.

3846. Transport of 1-Dihomo-Linolenoylglycerophosphocholine (20:3, Delta 8, 11, 14), Lysopc A C20:3 (MAR11603), EC 3.6.3.44, 3.6.3.1
   ATP [cytosol] + H2O [cytosol] + 1-Dihomo-Linolenoylglycerophosphocholine (20:3, Delta 8, 11, 14), Lysopc A C20:3 [cytosol] -> ADP [cytosol] + H+ [cytosol] + Pi [cytosol] + 1-Dihomo-Linolenoylglycerophosphocholine (20:3, Delta 8, 11, 14), Lysopc A C20:3 [extracellular]
   Genes: ABCB4 or ATP8B1 or ATP8B2 or ABCA1 or ATP10A
   Evidence: PMID 9070263, 11355874, 25947375 Closed in the default model.

3847. Transport of 1-Dihomo-Linolenoylglycerophosphocholine (20:3, Delta 8, 11, 14), Lysopc A C20:3, Vescicular (MAR11668), EC 3.6.3.44, 3.6.3.1
   1-Dihomo-Linolenoylglycerophosphocholine (20:3, Delta 8, 11, 14), Lysopc A C20:3 [extracellular] -> 1-Dihomo-Linolenoylglycerophosphocholine (20:3, Delta 8, 11, 14), Lysopc A C20:3 [cytosol]
   Evidence: PMID 10856719 Closed in the default model.

3848. Transport of 1-Eicosatetraenoylglycerophosphocholine (Delta 8, 11, 14, 17), Sn1-Lpc (20:4) (MAR11604), EC 3.6.3.44, 3.6.3.1
   ATP [cytosol] + H2O [cytosol] + 1-Eicosatetraenoylglycerophosphocholine (Delta 8, 11, 14, 17), Sn1-Lpc (20:4) [cytosol] -> ADP [cytosol] + H+ [cytosol] + Pi [cytosol] + 1-Eicosatetraenoylglycerophosphocholine (Delta 8, 11, 14, 17), Sn1-Lpc (20:4) [extracellular]
   Genes: ABCB4 or ATP8B1 or ATP8B2 or ABCA1 or ATP10A
   Evidence: PMID 9070263, 11355874, 25947375 Closed in the default model.

3849. Transport of 1-Eicosatetraenoylglycerophosphocholine (Delta 8, 11, 14, 17), Sn1-Lpc (20:4), Vescicular (MAR11669), EC 3.6.3.44, 3.6.3.1
   1-Eicosatetraenoylglycerophosphocholine (Delta 8, 11, 14, 17), Sn1-Lpc (20:4) [extracellular] -> 1-Eicosatetraenoylglycerophosphocholine (Delta 8, 11, 14, 17), Sn1-Lpc (20:4) [cytosol]
   Evidence: PMID 10856719 Closed in the default model.

3850. Transport of 1-Eicosapentenoylglycerophosphocholine (Delta 5, 8, 11, 14, 17), Sn1-Lpc (20:5) (MAR11605), EC 3.6.3.44, 3.6.3.1
   ATP [cytosol] + H2O [cytosol] + 1-Eicosapentenoylglycerophosphocholine (Delta 5, 8, 11, 14, 17), Sn1-Lpc (20:5) [cytosol] -> ADP [cytosol] + H+ [cytosol] + Pi [cytosol] + 1-Eicosapentenoylglycerophosphocholine (Delta 5, 8, 11, 14, 17), Sn1-Lpc (20:5) [extracellular]
   Genes: ABCB4 or ATP8B1 or ATP8B2 or ABCA1 or ATP10A
   Evidence: PMID 9070263, 11355874, 25947375 Closed in the default model.

3851. Transport of 1-Eicosapentenoylglycerophosphocholine (Delta 5, 8, 11, 14, 17), Sn1-Lpc (20:5), Vescicular (MAR11670), EC 3.6.3.44, 3.6.3.1
   1-Eicosapentenoylglycerophosphocholine (Delta 5, 8, 11, 14, 17), Sn1-Lpc (20:5) [extracellular] -> 1-Eicosapentenoylglycerophosphocholine (Delta 5, 8, 11, 14, 17), Sn1-Lpc (20:5) [cytosol]
   Evidence: PMID 10856719 Closed in the default model.

3852. Transport of 1-Docosatetraenoylglycerophosphocholine (Delta 7, 10, 13, 16), Sn1-Lpc (22:4) (MAR11606), EC 3.6.3.44, 3.6.3.1
   ATP [cytosol] + H2O [cytosol] + 1-Docosatetraenoylglycerophosphocholine (Delta 7, 10, 13, 16), Sn1-Lpc (22:4) [cytosol] -> ADP [cytosol] + H+ [cytosol] + Pi [cytosol] + 1-Docosatetraenoylglycerophosphocholine (Delta 7, 10, 13, 16), Sn1-Lpc (22:4) [extracellular]
   Genes: ABCB4 or ATP8B1 or ATP8B2 or ABCA1 or ATP10A
   Evidence: PMID 9070263, 11355874, 25947375 Closed in the default model.

3853. Transport of 1-Docosatetraenoylglycerophosphocholine (Delta 7, 10, 13, 16), Sn1-Lpc (22:4), Vescicular (MAR11671), EC 3.6.3.44, 3.6.3.1
   1-Docosatetraenoylglycerophosphocholine (Delta 7, 10, 13, 16), Sn1-Lpc (22:4) [extracellular] -> 1-Docosatetraenoylglycerophosphocholine (Delta 7, 10, 13, 16), Sn1-Lpc (22:4) [cytosol]
   Evidence: PMID 10856719 Closed in the default model.

3854. Transport of 1-Docosapentenoylglycerophosphocholine (Delta 7, 10, 13, 16, 19), Sn1-Lpc (22:5)-W3 (MAR11607), EC 3.6.3.44, 3.6.3.1
   ATP [cytosol] + H2O [cytosol] + 1-Docosapentenoylglycerophosphocholine (Delta 7, 10, 13, 16, 19), Sn1-Lpc (22:5)-W3 [cytosol] -> ADP [cytosol] + H+ [cytosol] + Pi [cytosol] + 1-Docosapentenoylglycerophosphocholine (Delta 7, 10, 13, 16, 19), Sn1-Lpc (22:5)-W3 [extracellular]
   Genes: ABCB4 or ATP8B1 or ATP8B2 or ABCA1 or ATP10A
   Evidence: PMID 9070263, 11355874, 25947375 Closed in the default model.

3855. Transport of 1-Docosapentenoylglycerophosphocholine (Delta 7, 10, 13, 16, 19), Sn1-Lpc (22:5)-W3, Vescicular (MAR11672), EC 3.6.3.44, 3.6.3.1
   1-Docosapentenoylglycerophosphocholine (Delta 7, 10, 13, 16, 19), Sn1-Lpc (22:5)-W3 [extracellular] -> 1-Docosapentenoylglycerophosphocholine (Delta 7, 10, 13, 16, 19), Sn1-Lpc (22:5)-W3 [cytosol]
   Evidence: PMID 10856719 Closed in the default model.

3856. Transport of 1-Docosapentenoylglycerophosphocholine (Delta 4, 7, 10, 13, 16), Sn1-Lpc (22:5)-W6 (MAR11608), EC 3.6.3.44, 3.6.3.1
   ATP [cytosol] + H2O [cytosol] + 1-Docosapentenoylglycerophosphocholine (Delta 4, 7, 10, 13, 16), Sn1-Lpc (22:5)-W6 [cytosol] -> ADP [cytosol] + H+ [cytosol] + Pi [cytosol] + 1-Docosapentenoylglycerophosphocholine (Delta 4, 7, 10, 13, 16), Sn1-Lpc (22:5)-W6 [extracellular]
   Genes: ABCB4 or ATP8B1 or ATP8B2 or ABCA1 or ATP10A
   Evidence: PMID 9070263, 11355874, 25947375 Closed in the default model.

3857. Transport of 1-Docosapentenoylglycerophosphocholine (Delta 4, 7, 10, 13, 16), Sn1-Lpc (22:5)-W6, Vescicular (MAR11673), EC 3.6.3.44, 3.6.3.1
   1-Docosapentenoylglycerophosphocholine (Delta 4, 7, 10, 13, 16), Sn1-Lpc (22:5)-W6 [extracellular] -> 1-Docosapentenoylglycerophosphocholine (Delta 4, 7, 10, 13, 16), Sn1-Lpc (22:5)-W6 [cytosol]
   Evidence: PMID 10856719 Closed in the default model.

3858. Transport of 1-Lignocericylglycerophosphocholine (24:0), Lysopc A C24 (MAR11609), EC 3.6.3.44, 3.6.3.1
   ATP [cytosol] + H2O [cytosol] + 1-Lignocericylglycerophosphocholine (24:0), Lysopc A C24 [cytosol] -> ADP [cytosol] + H+ [cytosol] + Pi [cytosol] + 1-Lignocericylglycerophosphocholine (24:0), Lysopc A C24 [extracellular]
   Genes: ABCB4 or ATP8B1 or ATP8B2 or ABCA1 or ATP10A
   Evidence: PMID 9070263, 11355874, 25947375 Closed in the default model.

3859. Transport of 1-Lignocericylglycerophosphocholine (24:0), Lysopc A C24, Vescicular (MAR11675), EC 3.6.3.44, 3.6.3.1
   1-Lignocericylglycerophosphocholine (24:0), Lysopc A C24 [extracellular] -> 1-Lignocericylglycerophosphocholine (24:0), Lysopc A C24 [cytosol]
   Evidence: PMID 10856719 Closed in the default model.

3860. Transport of 1-Oleoylglycerophosphocholine (Delta 9) (MAR11610), EC 3.6.3.44, 3.6.3.1
   ATP [cytosol] + H2O [cytosol] + 1-Oleoylglycerophosphocholine (Delta 9) [cytosol] -> ADP [cytosol] + H+ [cytosol] + Pi [cytosol] + 1-Oleoylglycerophosphocholine (Delta 9) [extracellular]
   Genes: ABCB4 or ATP8B1 or ATP8B2 or ABCA1 or ATP10A
   Evidence: PMID 9070263, 11355874, 25947375 Closed in the default model.

3861. Transport of 1-Oleoylglycerophosphocholine (Delta 9), Vescicular (MAR11676), EC 3.6.3.44, 3.6.3.1
   1-Oleoylglycerophosphocholine (Delta 9) [extracellular] -> 1-Oleoylglycerophosphocholine (Delta 9) [cytosol]
   Evidence: PMID 10856719 Closed in the default model.

3862. Transport of 1-Palmitoleoylglycerophosphocholine (Delta 9) (MAR11611), EC 3.6.3.44, 3.6.3.1
   ATP [cytosol] + H2O [cytosol] + 1-Palmitoleoylglycerophosphocholine (Delta 9) [cytosol] -> ADP [cytosol] + H+ [cytosol] + Pi [cytosol] + 1-Palmitoleoylglycerophosphocholine (Delta 9) [extracellular]
   Genes: ABCB4 or ATP8B1 or ATP8B2 or ABCA1 or ATP10A
   Evidence: PMID 9070263, 11355874, 25947375 Closed in the default model.

3863. Transport of 1-Palmitoleoylglycerophosphocholine (Delta 9), Vescicular (MAR11678), EC 3.6.3.44, 3.6.3.1
   1-Palmitoleoylglycerophosphocholine (Delta 9) [extracellular] -> 1-Palmitoleoylglycerophosphocholine (Delta 9) [cytosol]
   Evidence: PMID 10856719 Closed in the default model.

3864. Transport of 1-Stearoylglycerophosphocholine (MAR11612), EC 3.6.3.44, 3.6.3.1
   ATP [cytosol] + H2O [cytosol] + 1-Stearoylglycerophosphocholine [cytosol] -> ADP [cytosol] + H+ [cytosol] + Pi [cytosol] + 1-Stearoylglycerophosphocholine [extracellular]
   Genes: ABCB4 or ATP8B1 or ATP8B2 or ABCA1 or ATP10A
   Evidence: PMID 9070263, 11355874, 25947375 Closed in the default model.

3865. Transport of 1-Stearoylglycerophosphocholine, Vescicular (MAR11679), EC 3.6.3.44, 3.6.3.1
   1-Stearoylglycerophosphocholine [extracellular] -> 1-Stearoylglycerophosphocholine [cytosol]
   Evidence: PMID 10856719 Closed in the default model.

3866. Transport of 1-Didecanoylglycerophosphoethanolamine (C12:0 Pe) (MAR11613), EC 3.6.3.1
   ATP [cytosol] + H2O [cytosol] + 1-Didecanoylglycerophosphoethanolamine (C12:0 Pe) [cytosol] -> ADP [cytosol] + H+ [cytosol] + Pi [cytosol] + 1-Didecanoylglycerophosphoethanolamine (C12:0 Pe) [extracellular]
   Genes: ATP11A or ATP11C
   Evidence: PMID 25947375 Closed in the default model.

3867. Transport of 1-Didecanoylglycerophosphoethanolamine (C12:0 Pe), Vescicular (MAR11680), EC 3.6.3.44, 3.6.3.1
   1-Didecanoylglycerophosphoethanolamine (C12:0 Pe) [extracellular] -> 1-Didecanoylglycerophosphoethanolamine (C12:0 Pe) [cytosol]
   Evidence: PMID 10856719 Closed in the default model.

3868. Transport of 1-Tridecanoylglycerophosphoethanolamine (C13:0 Pe) (MAR11614), EC 3.6.3.1
   ATP [cytosol] + H2O [cytosol] + 1-Tridecanoylglycerophosphoethanolamine (C13:0 Pe) [cytosol] -> ADP [cytosol] + H+ [cytosol] + Pi [cytosol] + 1-Tridecanoylglycerophosphoethanolamine (C13:0 Pe) [extracellular]
   Genes: ATP11A or ATP11C
   Evidence: PMID 25947375 Closed in the default model.

3869. Transport of 1-Tridecanoylglycerophosphoethanolamine (C13:0 Pe), Vescicular (MAR11681), EC 3.6.3.44, 3.6.3.1
   1-Tridecanoylglycerophosphoethanolamine (C13:0 Pe) [extracellular] -> 1-Tridecanoylglycerophosphoethanolamine (C13:0 Pe) [cytosol]
   Evidence: PMID 10856719 Closed in the default model.

3870. Transport of 1-Myristoylglycerophosphoethanolamine (C14:0 Pe) (MAR11615), EC 3.6.3.1
   ATP [cytosol] + H2O [cytosol] + 1-Myristoylglycerophosphoethanolamine (C14:0 Pe) [cytosol] -> ADP [cytosol] + H+ [cytosol] + Pi [cytosol] + 1-Myristoylglycerophosphoethanolamine (C14:0 Pe) [extracellular]
   Genes: ATP11A or ATP11C
   Evidence: PMID 25947375 Closed in the default model.

3871. Transport of 1-Myristoylglycerophosphoethanolamine (C14:0 Pe), Vescicular (MAR11682), EC 3.6.3.44, 3.6.3.1
   1-Myristoylglycerophosphoethanolamine (C14:0 Pe) [extracellular] -> 1-Myristoylglycerophosphoethanolamine (C14:0 Pe) [cytosol]
   Evidence: PMID 10856719 Closed in the default model.

3872. Transport of 1-Pentadecanoylglycerophosphoethanolamine (C15:0 Pe) (MAR11616), EC 3.6.3.1
   ATP [cytosol] + H2O [cytosol] + 1-Pentadecanoylglycerophosphoethanolamine (C15:0 Pe) [cytosol] -> ADP [cytosol] + H+ [cytosol] + Pi [cytosol] + 1-Pentadecanoylglycerophosphoethanolamine (C15:0 Pe) [extracellular]
   Genes: ATP11A or ATP11C
   Evidence: PMID 25947375 Closed in the default model.

3873. Transport of 1-Pentadecanoylglycerophosphoethanolamine (C15:0 Pe), Vescicular (MAR11683), EC 3.6.3.44, 3.6.3.1
   1-Pentadecanoylglycerophosphoethanolamine (C15:0 Pe) [extracellular] -> 1-Pentadecanoylglycerophosphoethanolamine (C15:0 Pe) [cytosol]
   Evidence: PMID 10856719 Closed in the default model.

3874. Transport of 1-Hexadecenoylglycerophosphoethanolamine (C16:1 Pe, Delta 9) (MAR11617), EC 3.6.3.1
   ATP [cytosol] + H2O [cytosol] + 1-Hexadecenoylglycerophosphoethanolamine (C16:1 Pe, Delta 9) [cytosol] -> ADP [cytosol] + H+ [cytosol] + Pi [cytosol] + 1-Hexadecenoylglycerophosphoethanolamine (C16:1 Pe, Delta 9) [extracellular]
   Genes: ATP11A or ATP11C
   Evidence: PMID 25947375 Closed in the default model.

3875. Transport of 1-Hexadecenoylglycerophosphoethanolamine (C16:1 Pe, Delta 9), Vescicular (MAR11684), EC 3.6.3.44, 3.6.3.1
   1-Hexadecenoylglycerophosphoethanolamine (C16:1 Pe, Delta 9) [extracellular] -> 1-Hexadecenoylglycerophosphoethanolamine (C16:1 Pe, Delta 9) [cytosol]
   Evidence: PMID 10856719 Closed in the default model.

3876. Transport of 1-Heptadecanoylglycerophosphoethanolamine (C17:0 Pe) (MAR11618), EC 3.6.3.1
   ATP [cytosol] + H2O [cytosol] + 1-Heptadecanoylglycerophosphoethanolamine (C17:0 Pe) [cytosol] -> ADP [cytosol] + H+ [cytosol] + Pi [cytosol] + 1-Heptadecanoylglycerophosphoethanolamine (C17:0 Pe) [extracellular]
   Genes: ATP11A or ATP11C
   Evidence: PMID 25947375 Closed in the default model.

3877. Transport of 1-Heptadecanoylglycerophosphoethanolamine (C17:0 Pe), Vescicular (MAR11685), EC 3.6.3.44, 3.6.3.1
   1-Heptadecanoylglycerophosphoethanolamine (C17:0 Pe) [extracellular] -> 1-Heptadecanoylglycerophosphoethanolamine (C17:0 Pe) [cytosol]
   Evidence: PMID 10856719 Closed in the default model.

3878. 1-Eicosatrienoylglycerophosphoethanolamine (Delta 11, 14, 17), Lpe (20:3) (MAR11619), EC 3.6.3.1
   ATP [cytosol] + H2O [cytosol] + 1-Eicosatrienoylglycerophosphoethanolamine (Delta 11, 14, 17), Lpe (20:3) [cytosol] -> ADP [cytosol] + H+ [cytosol] + Pi [cytosol] + 1-Eicosatrienoylglycerophosphoethanolamine (Delta 11, 14, 17), Lpe (20:3) [extracellular]
   Genes: ATP11A or ATP11C
   Evidence: PMID 25947375 Closed in the default model.

3879. 1-Eicosatrienoylglycerophosphoethanolamine (Delta 11, 14, 17), Lpe (20:3), Vescicular (MAR11686), EC 3.6.3.44, 3.6.3.1
   1-Eicosatrienoylglycerophosphoethanolamine (Delta 11, 14, 17), Lpe (20:3) [extracellular] -> 1-Eicosatrienoylglycerophosphoethanolamine (Delta 11, 14, 17), Lpe (20:3) [cytosol]
   Evidence: PMID 10856719 Closed in the default model.

3880. Transport of 1-Docosahexenoylglyceroethanolamine (Delta 4, 7, 10, 13, 16, 19), Lpe (22:6) (MAR11620), EC 3.6.3.1
   ATP [cytosol] + H2O [cytosol] + 1-Docosahexenoylglyceroethanolamine (Delta 4, 7, 10, 13, 16, 19), Lpe (22:6) [cytosol] -> ADP [cytosol] + H+ [cytosol] + Pi [cytosol] + 1-Docosahexenoylglyceroethanolamine (Delta 4, 7, 10, 13, 16, 19), Lpe (22:6) [extracellular]
   Genes: ATP11A or ATP11C
   Evidence: PMID 25947375 Closed in the default model.

3881. Transport of 1-Docosahexenoylglyceroethanolamine (Delta 4, 7, 10, 13, 16, 19), Lpe (22:6), Vescicular (MAR11687), EC 3.6.3.44, 3.6.3.1
   1-Docosahexenoylglyceroethanolamine (Delta 4, 7, 10, 13, 16, 19), Lpe (22:6) [extracellular] -> 1-Docosahexenoylglyceroethanolamine (Delta 4, 7, 10, 13, 16, 19), Lpe (22:6) [cytosol]
   Evidence: PMID 10856719 Closed in the default model.

3882. Transport of 2-Linoleoylglycerophosphoethanolamine (MAR11621), EC 3.6.3.1
   ATP [cytosol] + H2O [cytosol] + 2-Linoleoylglycerophosphoethanolamine [cytosol] -> ADP [cytosol] + H+ [cytosol] + Pi [cytosol] + 2-Linoleoylglycerophosphoethanolamine [extracellular]
   Genes: ATP11A or ATP11C
   Evidence: PMID 25947375 Closed in the default model.

3883. Transport of 2-Linoleoylglycerophosphoethanolamine, Vescicular (MAR11688), EC 3.6.3.44, 3.6.3.1
   2-Linoleoylglycerophosphoethanolamine [extracellular] -> 2-Linoleoylglycerophosphoethanolamine [cytosol]
   Evidence: PMID 10856719 Closed in the default model.

3884. Transport of 1-Arachidonoyl-Sn-Glycero-3-Phosphoethanolamine (MAR11622), EC 3.6.3.1
   ATP [cytosol] + H2O [cytosol] + 1-Arachidonoyl-Sn-Glycero-3-Phosphoethanolamine [cytosol] -> ADP [cytosol] + H+ [cytosol] + Pi [cytosol] + 1-Arachidonoyl-Sn-Glycero-3-Phosphoethanolamine [extracellular]
   Genes: ATP11A or ATP11C
   Evidence: PMID 25947375 Closed in the default model.

3885. Transport of 1-Arachidonoyl-Sn-Glycero-3-Phosphoethanolamine, Vescicular (MAR11689), EC 3.6.3.44, 3.6.3.1
   1-Arachidonoyl-Sn-Glycero-3-Phosphoethanolamine [extracellular] -> 1-Arachidonoyl-Sn-Glycero-3-Phosphoethanolamine [cytosol]
   Evidence: PMID 10856719 Closed in the default model.

3886. Transport of 1-Dihomo-Linolenoylglycerophosphoethanolamine (20:3, Delta 8, 11, 14) (MAR11623), EC 3.6.3.1
   ATP [cytosol] + H2O [cytosol] + 1-Dihomo-Linolenoylglycerophosphoethanolamine (20:3, Delta 8, 11, 14) [cytosol] -> ADP [cytosol] + H+ [cytosol] + Pi [cytosol] + 1-Dihomo-Linolenoylglycerophosphoethanolamine (20:3, Delta 8, 11, 14) [extracellular]
   Genes: ATP11A or ATP11C
   Evidence: PMID 25947375 Closed in the default model.

3887. Transport of 1-Dihomo-Linolenoylglycerophosphoethanolamine (20:3, Delta 8, 11, 14), Vescicular (MAR11690), EC 3.6.3.44, 3.6.3.1
   1-Dihomo-Linolenoylglycerophosphoethanolamine (20:3, Delta 8, 11, 14) [extracellular] -> 1-Dihomo-Linolenoylglycerophosphoethanolamine (20:3, Delta 8, 11, 14) [cytosol]
   Evidence: PMID 10856719 Closed in the default model.

3888. Transport of 1-Linoleoylglycerophosphoethanolamine (Delta 9, 12) (MAR11624), EC 3.6.3.1
   ATP [cytosol] + H2O [cytosol] + 1-Linoleoylglycerophosphoethanolamine (Delta 9,12) [cytosol] -> ADP [cytosol] + H+ [cytosol] + Pi [cytosol] + 1-Linoleoylglycerophosphoethanolamine (Delta 9,12) [extracellular]
   Genes: ATP11A or ATP11C
   Evidence: PMID 25947375 Closed in the default model.

3889. Transport of 1-Linoleoylglycerophosphoethanolamine (Delta 9, 12), Vescicular (MAR11691), EC 3.6.3.44, 3.6.3.1
   1-Linoleoylglycerophosphoethanolamine (Delta 9,12) [extracellular] -> 1-Linoleoylglycerophosphoethanolamine (Delta 9,12) [cytosol]
   Evidence: PMID 10856719 Closed in the default model.

3890. Transport of 1-Palmitoylglycerophosphoethanolamine (MAR11625), EC 3.6.3.1
   ATP [cytosol] + H2O [cytosol] + 1-Palmitoylglycerophosphoethanolamine [cytosol] -> ADP [cytosol] + H+ [cytosol] + Pi [cytosol] + 1-Palmitoylglycerophosphoethanolamine [extracellular]
   Genes: ATP11A or ATP11C
   Evidence: PMID 25947375 Closed in the default model.

3891. Transport of 1-Palmitoylglycerophosphoethanolamine, Vescicular (MAR11693), EC 3.6.3.1
   1-Palmitoylglycerophosphoethanolamine [extracellular] -> 1-Palmitoylglycerophosphoethanolamine [cytosol]
   Evidence: PMID 10856719 Closed in the default model.

3892. Transport of 1-Oleoylglycerophosphoethanolamine (Delta 9) (MAR11626), EC 3.6.3.1
   ATP [cytosol] + H2O [cytosol] + 1-Oleoylglycerophosphoethanolamine (Delta 9) [cytosol] -> ADP [cytosol] + H+ [cytosol] + Pi [cytosol] + 1-Oleoylglycerophosphoethanolamine (Delta 9) [extracellular]
   Genes: ATP11A or ATP11C
   Evidence: PMID 25947375 Closed in the default model.

3893. Transport of 1-Oleoylglycerophosphoethanolamine (Delta 9), Vescicular (MAR11692), EC 3.6.3.1
   1-Oleoylglycerophosphoethanolamine (Delta 9) [extracellular] -> 1-Oleoylglycerophosphoethanolamine (Delta 9) [cytosol]
   Evidence: PMID 10856719 Closed in the default model.

3894. Transport of 1-Palmitoylglycerophosphocholine (MAR11627), EC 3.6.3.44, 3.6.3.1
   ATP [cytosol] + H2O [cytosol] + 1-Palmitoylglycerophosphocholine [cytosol] -> ADP [cytosol] + H+ [cytosol] + Pi [cytosol] + 1-Palmitoylglycerophosphocholine [extracellular]
   Genes: ABCB4 or ATP8B1 or ATP8B2 or ABCA1 or ATP10A
   Evidence: PMID 9070263, 11355874, 25947375 Closed in the default model.

3895. Transport of 1-Palmitoylglycerophosphocholine, Vescicular (MAR11677), EC 3.6.3.44, 3.6.3.1
   1-Palmitoylglycerophosphocholine [extracellular] -> 1-Palmitoylglycerophosphocholine [cytosol]
   Evidence: PMID 10856719 Closed in the default model.

3896. Transport of 1-Stearoylglycerophosphoethanolamine (MAR11628), EC 3.6.3.1
   ATP [cytosol] + H2O [cytosol] + 1-Stearoylglycerophosphoethanolamine [cytosol] -> ADP [cytosol] + H+ [cytosol] + Pi [cytosol] + 1-Stearoylglycerophosphoethanolamine [extracellular]
   Genes: ATP11A or ATP11C
   Evidence: PMID 25947375 Closed in the default model.

3897. Transport of 1-Stearoylglycerophosphoethanolamine, Vescicular (MAR11694), EC 3.6.3.1
   1-Stearoylglycerophosphoethanolamine [extracellular] -> 1-Stearoylglycerophosphoethanolamine [cytosol]
   Evidence: PMID 10856719 Closed in the default model.

3898. Transport of Sphingomyelin (D18:0/24:1) (MAR11630)
   Sm (D18:0/24:1), Sphingomyelin [cytosol] -> Sm (D18:0/24:1), Sphingomyelin [extracellular] Closed in the default model.

3899. Transport of Sphingomyelin (D18:0/24:1) Vescicular Transport (MAR11697), EC 3.6.3.1
   Sm (D18:0/24:1), Sphingomyelin [extracellular] -> Sm (D18:0/24:1), Sphingomyelin [cytosol]
   Evidence: PMID 11581500, 10856719

3900. Transport of Sphingomyelin (D18:0/24:1), Active Transport (MAR11696), EC 3.6.3.44
   ATP [cytosol] + H2O [cytosol] + Sm (D18:0/24:1), Sphingomyelin [cytosol] -> ADP [cytosol] + H+ [cytosol] + Pi [cytosol] + Sm (D18:0/24:1), Sphingomyelin [extracellular]
   Genes: ABCB1 or ABCC1

3901. Transport of Sphingomyelin (D18:1/14:0) (MAR11631)
   Sm (D18:1/14:0), Sphingomyelin [cytosol] -> Sm (D18:1/14:0), Sphingomyelin [extracellular] Closed in the default model.

3902. Transport of Sphingomyelin (D18:1/14:0), Vescicular Transport (MAR11699), EC 3.6.3.1
   Sm (D18:1/14:0), Sphingomyelin [extracellular] -> Sm (D18:1/14:0), Sphingomyelin [cytosol]
   Evidence: PMID 11581500, 10856719

3903. Transport of Sphingomyelin (D18:1/14:0), Active Transport (MAR11698), EC 3.6.3.44
   ATP [cytosol] + H2O [cytosol] + Sm (D18:1/14:0), Sphingomyelin [cytosol] -> ADP [cytosol] + H+ [cytosol] + Pi [cytosol] + Sm (D18:1/14:0), Sphingomyelin [extracellular]
   Genes: ABCB1 or ABCC1

3904. Transport of Sphingomyelin (D18:1/15:0) (MAR11632)
   Sm (D18:1/15:0), Sphingomyelin [cytosol] -> Sm (D18:1/15:0), Sphingomyelin [extracellular] Closed in the default model.

3905. Transport of Sphingomyelin (D18:1/15:0), Vescicular Transport (MAR11701), EC 3.6.3.1
   Sm (D18:1/15:0), Sphingomyelin [extracellular] -> Sm (D18:1/15:0), Sphingomyelin [cytosol]
   Evidence: PMID 11581500, 10856719

3906. Transport of Sphingomyelin (D18:1/15:0), Active Transport (MAR11700), EC 3.6.3.44
   ATP [cytosol] + H2O [cytosol] + Sm (D18:1/15:0), Sphingomyelin [cytosol] -> ADP [cytosol] + H+ [cytosol] + Pi [cytosol] + Sm (D18:1/15:0), Sphingomyelin [extracellular]
   Genes: ABCB1 or ABCC1

3907. Transport of Sphingomyelin (D18:1/16:0) (MAR11633)
   Sm (D18:1/16:0), Sphingomyelin [cytosol] -> Sm (D18:1/16:0), Sphingomyelin [extracellular] Closed in the default model.

3908. Transport of Sphingomyelin (D18:1/16:0), Vescicular Transport (MAR11703), EC 3.6.3.1
   Sm (D18:1/16:0), Sphingomyelin [extracellular] -> Sm (D18:1/16:0), Sphingomyelin [cytosol]
   Evidence: PMID 11581500, 10856719

3909. Transport of Sphingomyelin (D18:1/16:0), Active Transport (MAR11702), EC 3.6.3.44
   ATP [cytosol] + H2O [cytosol] + Sm (D18:1/16:0), Sphingomyelin [cytosol] -> ADP [cytosol] + H+ [cytosol] + Pi [cytosol] + Sm (D18:1/16:0), Sphingomyelin [extracellular]
   Genes: ABCB1 or ABCC1

3910. Transport of Sphingomyelin (D18:1/16:1) (MAR11634)
   Sm (D18:1/16:1), Sphingomyelin [cytosol] -> Sm (D18:1/16:1), Sphingomyelin [extracellular] Closed in the default model.

3911. Transport of Sphingomyelin (D18:1/16:1), Vescicular Transport (MAR11705), EC 3.6.3.1
   Sm (D18:1/16:1), Sphingomyelin [extracellular] -> Sm (D18:1/16:1), Sphingomyelin [cytosol]
   Evidence: PMID 11581500, 10856719

3912. Transport of Sphingomyelin (D18:1/16:1), Active Transport (MAR11704), EC 3.6.3.44
   ATP [cytosol] + H2O [cytosol] + Sm (D18:1/16:1), Sphingomyelin [cytosol] -> ADP [cytosol] + H+ [cytosol] + Pi [cytosol] + Sm (D18:1/16:1), Sphingomyelin [extracellular]
   Genes: ABCB1 or ABCC1

3913. Transport of Sphingomyelin (D18:1/17:0) (MAR11635), EC 2.3.1.13
   Sm (D18:1/17:0), Sphingomyelin [cytosol] -> Sm (D18:1/17:0), Sphingomyelin [extracellular] Closed in the default model.

3914. Transport of Sphingomyelin (D18:1/17:0), Vescicular (MAR11707), EC 3.6.3.1
   Sm (D18:1/17:0), Sphingomyelin [extracellular] -> Sm (D18:1/17:0), Sphingomyelin [cytosol]
   Evidence: PMID 11581500, 10856719

3915. Transport of Sphingomyelin (D18:1/17:0), Active (MAR11706), EC 3.6.3.44
   ATP [cytosol] + H2O [cytosol] + Sm (D18:1/17:0), Sphingomyelin [cytosol] -> ADP [cytosol] + H+ [cytosol] + Pi [cytosol] + Sm (D18:1/17:0), Sphingomyelin [extracellular]
   Genes: ABCB1 or ABCC1